A KEGG organism pathway
Organism: Lichenostomus cassidix (helmeted honeyeater)
The steps and any description are KEGG's general ones. This genome's genes are matched to them by orthology.
Only part of this genome's gene assignments is listed here.

## Reaction sequence 1 (genes listed for only part of it)
(1) alpha-D-Glucose => alpha-D-Glucose 6-phosphate. ATP + alpha-D-Glucose <=> ADP + alpha-D-Glucose 6-phosphate (R01786, EC 2.7.1.1). Catalysed by hexokinase: LOC146428116 (146428116), HK3 (146431352), LOC146435609 (146435609), HK1 (146435610).
(2) alpha-D-Glucose 6-phosphate => D-Glucose 1-phosphate. D-Glucose 1-phosphate <=> alpha-D-Glucose 6-phosphate (R00959, EC 5.4.2.2). Catalysed by phosphoglucomutase: PGM1 (146433619).
(3) D-Glucose 1-phosphate => UDP-glucose. Reaction R00289.

## Further reactions
* UDP-N-acetyl-alpha-D-glucosamine => N-Acetyl-D-mannosamine. UDP-N-acetyl-alpha-D-glucosamine + H2O <=> N-Acetyl-D-mannosamine + UDP (R00414, EC 3.2.1.183). Catalysed by bifunctional UDP-N-acetylglucosamine 2-epimerase / N-acetylmannosamine kinase: GNE (146424613).
* N-Acetyl-D-mannosamine => N-Acetyl-D-mannosamine 6-phosphate. ATP + N-Acetyl-D-mannosamine <=> ADP + N-Acetyl-D-mannosamine 6-phosphate (R02705, EC 2.7.1.60). Catalysed by bifunctional UDP-N-acetylglucosamine 2-epimerase / N-acetylmannosamine kinase: GNE.
* UDP-glucose => UDP-glucuronate. UDP-glucose + H2O + 2 NAD+ <=> UDP-glucuronate + 2 NADH + 2 H+ (R00286, EC 1.1.1.22). Catalysed by UDPglucose 6-dehydrogenase: UGDH (146438441).
* D-Mannose => D-Mannose 6-phosphate. ATP + D-Mannose <=> ADP + D-Mannose 6-phosphate (R01326, EC 2.7.1.1). Catalysed by hexokinase: LOC146428116, HK3, LOC146435609, HK1.
* UDP-glucose <=> UDP-alpha-D-galactose (R00291, EC 5.1.3.2). Catalysed by UDP-glucose 4-epimerase: GALE (146427732).
* D-Fructose => D-Fructose 6-phosphate. ATP + D-Fructose <=> ADP + D-Fructose 6-phosphate (R00760, EC 2.7.1.1). Catalysed by hexokinase: LOC146428116, HK3, LOC146435609, HK1.
* D-Glucosamine => D-Glucosamine 6-phosphate. ATP + D-Glucosamine <=> ADP + D-Glucosamine 6-phosphate (R01961, EC 2.7.1.1). Catalysed by hexokinase: LOC146428116, HK3, LOC146435609, HK1.

This pathway is Biosynthesis of nucleotide sugars - Lichenostomus cassidix (helmeted honeyeater).
KEGG pathway lcai01250
Class: Pathway map

## Modules complete in this genome
* GDP-Man biosynthesis, Man => GDP-Man (M01015)
